# Cardiolipin Biosynthesis CL(12:0/a-13:0/a-17:0/a-21:0) (SMP0618771)

Organism: Rattus norvegicus
Category: Metabolite Pathway / Metabolic
Propagated by homology from SMP0191897

## Summary
Cardiolipin (CL) is an important component of the inner mitochondrial membrane where it constitutes about 20% of the total lipid composition. It is essential for the optimal function of numerous enzymes that are involved in mitochondrial energy metabolism (Wikipedia). Cardiolipin biosynthesis occurs mainly in the mitochondria, but there also exists an alternative synthesis route for CDP-diacylglycerol that takes place in the endoplasmic reticulum. This second route may supplement this pathway. All membrane-localized enzymes are coloured dark green in the image. First, dihydroxyacetone phosphate (or glycerone phosphate) from glycolysis is used by the cytosolic enzyme glycerol-3-phosphate dehydrogenase [NAD(+)] to synthesize sn-glycerol 3-phosphate. Second, the mitochondrial outer membrane enzyme glycerol-3-phosphate acyltransferase esterifies an acyl-group to the sn-1 position of sn-glycerol 3-phosphate to form 1-acyl-sn-glycerol 3-phosphate (lysophosphatidic acid or LPA). Third, the enzyme 1-acyl-sn-glycerol-3-phosphate acyltransferase converts LPA into phosphatidic acid (PA or 1,2-diacyl-sn-glycerol 3-phosphate) by esterifying an acyl-group to the sn-2 position of the glycerol backbone. PA is then transferred to the inner mitochondrial membrane to continue cardiolipin synthesis. Fourth, magnesium-dependent phosphatidate cytidylyltransferase catalyzes the conversion of PA into CDP-diacylglycerol. Fifth, CDP-diacylglycerol--glycerol-3-phosphate 3-phosphatidyltransferase synthesizes phosphatidylglycerophosphate (PGP). Sixth, phosphatidylglycerophosphatase and protein-tyrosine phosphatase dephosphorylates PGP to form phosphatidylglycerol (PG). Last, cardiolipin synthase catalyzes the synthesis of cardiolipin by transferring a phosphatidyl group from a second CDP-diacylglycerol to PG. It requires a divalent metal cation cofactor.

## References
PMID 15057822, PMID 22673903, PMID 15489334, PMID 15632090